# Biosynthesis of amino acids - Komagataella phaffii
KEGG pathway ppa01230
Organism: Komagataella phaffii (Eukaryotes > Fungi > Ascomycetes > Pichiomycetes)
Derived from the reference map by orthology, which does not show that the pathway is active here.
Class: Pathway map

This map presents a modular architecture of the biosynthesis pathways of twenty amino acids, which may be viewed as consisting of the core part and its extensions. The core part is the KEGG module for conversion of three-carbon compounds from glyceraldehyde-3P to pyruvate, together with the pathways around serine and glycine. This KEGG module is the most conserved one in the KEGG MODULE database and is found in almost all the completely sequenced genomes. The extensions are the pathways containing the reaction modules RM001, RM033, RM032, and RM002 for biosynthesis of branched-chain amino acids (left) and basic amino acids (bottom), and the pathways for biosynthesis of histidine and aromatic amino acids (top right). It is interesting to note that the so-called essential amino acids that cannot be synthesized in human and other organisms generally appear in these extensions. Furthermore, the bottom extension of basic amino acids appears to be most divergent containing multiple pathways for lysine biosynthesis and multiple gene sets for arginine biosynthesis.

## Valine/isoleucine biosynthesis, pyruvate => valine / 2-oxobutanoate => isoleucine (module M00019, complete in this genome)
(1) Pyruvate => (S)-2-Acetolactate. (S)-2-Acetolactate + CO2 <=> 2 Pyruvate (R00226, EC 2.2.1.6). Catalysed by acetolactate synthase I/II/III large subunit: PAS_chr4_0228; acetolactate synthase I/III small subunit: PAS_chr2-1_0864.
(2) (S)-2-Acetolactate <=> 3-Hydroxy-3-methyl-2-oxobutanoic acid (R05071, EC 1.1.1.86). Catalysed by ketol-acid reductoisomerase: PAS_chr1-1_0432.
(3) 3-Hydroxy-3-methyl-2-oxobutanoic acid => (R)-2,3-Dihydroxy-3-methylbutanoate. (R)-2,3-Dihydroxy-3-methylbutanoate + NADP+ <=> 3-Hydroxy-3-methyl-2-oxobutanoic acid + NADPH + H+ (R04440, EC 1.1.1.86). Catalysed by ketol-acid reductoisomerase: PAS_chr1-1_0432.
Alternative to steps 2-3: (S)-2-Acetolactate => (R)-2,3-Dihydroxy-3-methylbutanoate. (R)-2,3-Dihydroxy-3-methylbutanoate + NADP+ <=> (S)-2-Acetolactate + NADPH + H+ (R04439, EC 1.1.1.86). Catalysed by ketol-acid reductoisomerase: PAS_chr1-1_0432.
(4) (R)-2,3-Dihydroxy-3-methylbutanoate => 3-Methyl-2-oxobutanoic acid. (R)-2,3-Dihydroxy-3-methylbutanoate <=> 3-Methyl-2-oxobutanoic acid + H2O (R04441, EC 4.2.1.9). Catalysed by dihydroxy-acid dehydratase: PAS_chr1-4_0458.
(5) 3-Methyl-2-oxobutanoic acid <=> L-Valine. L-Valine + 2-Oxoglutarate <=> 3-Methyl-2-oxobutanoic acid + L-Glutamate (R01214, EC 2.6.1.42). Catalysed by branched-chain amino acid aminotransferase: PAS_chr4_0248.
(6) New starting compound: 2-Oxobutanoate => (S)-2-Aceto-2-hydroxybutanoate. Pyruvate + 2-Oxobutanoate <=> (S)-2-Aceto-2-hydroxybutanoate + CO2 (R08648, EC 2.2.1.6). Catalysed by acetolactate synthase I/II/III large subunit: PAS_chr4_0228; acetolactate synthase I/III small subunit: PAS_chr2-1_0864.
(7) (S)-2-Aceto-2-hydroxybutanoate <=> (R)-3-Hydroxy-3-methyl-2-oxopentanoate (R05069, EC 1.1.1.86). Catalysed by ketol-acid reductoisomerase: PAS_chr1-1_0432.
(8) (R)-3-Hydroxy-3-methyl-2-oxopentanoate => (R)-2,3-Dihydroxy-3-methylpentanoate. (R)-2,3-Dihydroxy-3-methylpentanoate + NADP+ <=> (R)-3-Hydroxy-3-methyl-2-oxopentanoate + NADPH + H+ (R05068, EC 1.1.1.86). Catalysed by ketol-acid reductoisomerase: PAS_chr1-1_0432.
(9) (R)-2,3-Dihydroxy-3-methylpentanoate => (S)-3-Methyl-2-oxopentanoic acid. (R)-2,3-Dihydroxy-3-methylpentanoate <=> (S)-3-Methyl-2-oxopentanoic acid + H2O (R05070, EC 4.2.1.9). Catalysed by dihydroxy-acid dehydratase: PAS_chr1-4_0458.
(10) (S)-3-Methyl-2-oxopentanoic acid <=> L-Isoleucine. L-Isoleucine + 2-Oxoglutarate <=> (S)-3-Methyl-2-oxopentanoic acid + L-Glutamate (R02199, EC 2.6.1.42). Catalysed by branched-chain amino acid aminotransferase: PAS_chr4_0248.

## Methionine biosynthesis, aspartate => homoserine => methionine (module M00017, complete in this genome)
(1) L-Aspartate => 4-Phospho-L-aspartate. ATP + L-Aspartate <=> ADP + 4-Phospho-L-aspartate (R00480, EC 2.7.2.4). Catalysed by aspartate kinase: PAS_chr4_0150.
(2) 4-Phospho-L-aspartate => L-Aspartate 4-semialdehyde. L-Aspartate 4-semialdehyde + Orthophosphate + NADP+ <=> 4-Phospho-L-aspartate + NADPH + H+ (R02291, EC 1.2.1.11). Catalysed by aspartate-semialdehyde dehydrogenase: PAS_chr3_0471.
(3) L-Aspartate 4-semialdehyde => L-Homoserine. L-Homoserine + NAD+ <=> L-Aspartate 4-semialdehyde + NADH + H+ (R01773, EC 1.1.1.3). Catalysed by homoserine dehydrogenase: PAS_chr1-4_0049. Alternatively: L-Homoserine + NADP+ <=> L-Aspartate 4-semialdehyde + NADPH + H+ (R01775, EC 1.1.1.3). Catalysed by homoserine dehydrogenase: PAS_chr1-4_0049.
(4) L-Homoserine => O-Succinyl-L-homoserine. Succinyl-CoA + L-Homoserine <=> CoA + O-Succinyl-L-homoserine (R01777, EC 2.3.1.46). Catalysed by homoserine O-acetyltransferase/O-succinyltransferase: PAS_chr4_0865.
(5) O-Succinyl-L-homoserine => L-Cystathionine. O-Succinyl-L-homoserine + L-Cysteine <=> L-Cystathionine + Succinate (R03260, EC 2.5.1.48). Catalysed by cystathionine gamma-synthase: PAS_chr2-1_0752.
(6) From the product of step 3: L-Homoserine => O-Phospho-L-homoserine. ATP + L-Homoserine <=> ADP + O-Phospho-L-homoserine (R01771, EC 2.7.1.39). Catalysed by homoserine kinase: PAS_chr3_0899.
(7) O-Phospho-L-homoserine => L-Cystathionine. Reaction R13363. No gene is listed for this step.
(8) L-Cystathionine => L-Homocysteine. L-Cystathionine + H2O <=> L-Homocysteine + Ammonia + Pyruvate (R01286, EC 4.4.1.13). Catalysed by cysteine-S-conjugate beta-lyase: PAS_chr2-1_0358.
(9) L-Homocysteine => L-Methionine. 5-Methyltetrahydropteroyltri-L-glutamate + L-Homocysteine <=> Tetrahydropteroyltri-L-glutamate + L-Methionine (R04405, EC 2.1.1.14). Catalysed by 5-methyltetrahydropteroyltriglutamate--homocysteine methyltransferase: PAS_chr2-1_0160.

## Histidine biosynthesis, PRPP => histidine (module M00026, complete in this genome)
(1) 5-Phospho-alpha-D-ribose 1-diphosphate => 1-(5-Phospho-D-ribosyl)-ATP. 1-(5-Phospho-D-ribosyl)-ATP + Diphosphate <=> ATP + 5-Phospho-alpha-D-ribose 1-diphosphate (R01071, EC 2.4.2.17). Catalysed by ATP phosphoribosyltransferase: PAS_chr1-4_0234.
(2) 1-(5-Phospho-D-ribosyl)-ATP => Phosphoribosyl-AMP. 1-(5-Phospho-D-ribosyl)-ATP + H2O <=> Phosphoribosyl-AMP + Diphosphate (R04035, EC 3.6.1.31). Catalysed by phosphoribosyl-ATP pyrophosphohydrolase / phosphoribosyl-AMP cyclohydrolase / histidinol dehydrogenase: PAS_chr1-4_0160.
(3) Phosphoribosyl-AMP => 5-(5-Phospho-D-ribosylaminoformimino)-1-(5-phosphoribosyl)-imidazole-4-carboxamide. Phosphoribosyl-AMP + H2O <=> 5-(5-Phospho-D-ribosylaminoformimino)-1-(5-phosphoribosyl)-imidazole-4-carboxamide (R04037, EC 3.5.4.19). Catalysed by phosphoribosyl-ATP pyrophosphohydrolase / phosphoribosyl-AMP cyclohydrolase / histidinol dehydrogenase: PAS_chr1-4_0160.
(4) 5-(5-Phospho-D-ribosylaminoformimino)-1-(5-phosphoribosyl)-imidazole-4-carboxamide <=> N-(5'-Phospho-D-1'-ribulosylformimino)-5-amino-1-(5''-phospho-D-ribosyl)-4-imidazolecarboxamide (R04640, EC 5.3.1.16). Catalysed by phosphoribosylformimino-5-aminoimidazole carboxamide ribotide isomerase: PAS_chr4_0343.
(5) N-(5'-Phospho-D-1'-ribulosylformimino)-5-amino-1-(5''-phospho-D-ribosyl)-4-imidazolecarboxamide => D-erythro-1-(Imidazol-4-yl)glycerol 3-phosphate. N-(5'-Phospho-D-1'-ribulosylformimino)-5-amino-1-(5''-phospho-D-ribosyl)-4-imidazolecarboxamide + L-Glutamine <=> D-erythro-1-(Imidazol-4-yl)glycerol 3-phosphate + 1-(5'-Phosphoribosyl)-5-amino-4-imidazolecarboxamide + L-Glutamate (R04558, EC 4.3.2.10). Catalysed by imidazole glycerol-phosphate synthase: PAS_chr4_0703.
(6) D-erythro-1-(Imidazol-4-yl)glycerol 3-phosphate => 3-(Imidazol-4-yl)-2-oxopropyl phosphate. D-erythro-1-(Imidazol-4-yl)glycerol 3-phosphate <=> 3-(Imidazol-4-yl)-2-oxopropyl phosphate + H2O (R03457, EC 4.2.1.19). Catalysed by imidazoleglycerol-phosphate dehydratase: PAS_chr3_0788.
(7) 3-(Imidazol-4-yl)-2-oxopropyl phosphate => L-Histidinol phosphate. L-Histidinol phosphate + 2-Oxoglutarate <=> 3-(Imidazol-4-yl)-2-oxopropyl phosphate + L-Glutamate (R03243, EC 2.6.1.9). Catalysed by histidinol-phosphate aminotransferase: PAS_chr2-1_0684.
(8) L-Histidinol phosphate => L-Histidinol. L-Histidinol phosphate + H2O <=> L-Histidinol + Orthophosphate (R03013, EC 3.1.3.15). Catalysed by histidinol-phosphatase (PHP family): PAS_chr1-1_0397.
(9) L-Histidinol => L-Histidinal. L-Histidinol + NAD+ <=> L-Histidinal + NADH + H+ (R03012, EC 1.1.1.23). Catalysed by phosphoribosyl-ATP pyrophosphohydrolase / phosphoribosyl-AMP cyclohydrolase / histidinol dehydrogenase: PAS_chr1-4_0160.
(10) L-Histidinal => L-Histidine. L-Histidinal + H2O + NAD+ <=> L-Histidine + NADH + H+ (R01163, EC 1.1.1.23). Catalysed by phosphoribosyl-ATP pyrophosphohydrolase / phosphoribosyl-AMP cyclohydrolase / histidinol dehydrogenase: PAS_chr1-4_0160.

## Shikimate pathway, phosphoenolpyruvate + erythrose-4P => chorismate (module M00022, complete in this genome)
(1) Phosphoenolpyruvate + D-Erythrose 4-phosphate => 2-Dehydro-3-deoxy-D-arabino-heptonate 7-phosphate. Phosphoenolpyruvate + D-Erythrose 4-phosphate + H2O <=> 2-Dehydro-3-deoxy-D-arabino-heptonate 7-phosphate + Orthophosphate (R01826, EC 2.5.1.54). Catalysed by 3-deoxy-7-phosphoheptulonate synthase: PAS_chr1-4_0218, PAS_chr2-1_0473, PAS_chr3_0936.
(2) 2-Dehydro-3-deoxy-D-arabino-heptonate 7-phosphate => 3-Dehydroquinate. 2-Dehydro-3-deoxy-D-arabino-heptonate 7-phosphate <=> 3-Dehydroquinate + Orthophosphate (R03083, EC 4.2.3.4). Catalysed by pentafunctional AROM polypeptide: PAS_chr3_0506.
(3) 3-Dehydroquinate => 3-Dehydroshikimate. 3-Dehydroquinate <=> 3-Dehydroshikimate + H2O (R03084, EC 4.2.1.10). Catalysed by pentafunctional AROM polypeptide: PAS_chr3_0506.
(4) 3-Dehydroshikimate => Shikimate. Shikimate + NADP+ <=> 3-Dehydroshikimate + NADPH + H+ (R02413, EC 1.1.1.25). Catalysed by pentafunctional AROM polypeptide: PAS_chr3_0506.
(5) Shikimate => Shikimate 3-phosphate. ATP + Shikimate <=> ADP + Shikimate 3-phosphate (R02412, EC 2.7.1.71). Catalysed by pentafunctional AROM polypeptide: PAS_chr3_0506.
(6) Shikimate 3-phosphate => 5-O-(1-Carboxyvinyl)-3-phosphoshikimate. Phosphoenolpyruvate + Shikimate 3-phosphate <=> Orthophosphate + 5-O-(1-Carboxyvinyl)-3-phosphoshikimate (R03460, EC 2.5.1.19). Catalysed by pentafunctional AROM polypeptide: PAS_chr3_0506.
(7) 5-O-(1-Carboxyvinyl)-3-phosphoshikimate => Chorismate. 5-O-(1-Carboxyvinyl)-3-phosphoshikimate <=> Chorismate + Orthophosphate (R01714, EC 4.2.3.5). Catalysed by chorismate synthase: PAS_chr2-1_0637.

## Lysine biosynthesis, AAA pathway, 2-oxoglutarate => 2-aminoadipate => lysine (module M00030, complete in this genome)
(1) 2-Oxoglutarate + Acetyl-CoA => (R)-2-Hydroxybutane-1,2,4-tricarboxylate. Acetyl-CoA + H2O + 2-Oxoglutarate <=> (R)-2-Hydroxybutane-1,2,4-tricarboxylate + CoA (R00271, EC 2.3.3.14). Catalysed by homocitrate synthase: PAS_chr1-1_0313, PAS_chr1-4_0421.
(2) (R)-2-Hydroxybutane-1,2,4-tricarboxylate => (Z)-But-1-ene-1,2,4-tricarboxylate. (R)-2-Hydroxybutane-1,2,4-tricarboxylate <=> (Z)-But-1-ene-1,2,4-tricarboxylate + H2O (R03444, EC 4.2.1.-). Catalysed by homoaconitase: PAS_chr3_0659.
(3) (Z)-But-1-ene-1,2,4-tricarboxylate => Homoisocitrate. Homoisocitrate <=> (Z)-But-1-ene-1,2,4-tricarboxylate + H2O (R04371, EC 4.2.1.36). Catalysed by homoaconitate hydratase: PAS_chr4_0795.
(4) Homoisocitrate => 2-Oxoadipate. Homoisocitrate + NAD+ <=> 2-Oxoadipate + CO2 + NADH + H+ (R01934, EC 1.1.1.87). Catalysed by homoisocitrate dehydrogenase: PAS_chr2-2_0168.
(5) 2-Oxoadipate <=> L-2-Aminoadipate. L-2-Aminoadipate + 2-Oxoglutarate <=> 2-Oxoadipate + L-Glutamate (R01939, EC 2.6.1.39). Catalysed by aromatic amino acid aminotransferase I / 2-aminoadipate transaminase: PAS_chr1-4_0608.
(6) L-2-Aminoadipate => L-2-Aminoadipate adenylate. L-2-Aminoadipate + ATP <=> L-2-Aminoadipate adenylate + Diphosphate (R03098, EC 1.2.1.95). Catalysed by L-2-aminoadipate reductase: PAS_chr1-4_0153.
(7) L-2-Aminoadipate adenylate => alpha-Aminoadipoyl-S-acyl enzyme. L-2-Aminoadipate adenylate + Holo-Lys2 <=> alpha-Aminoadipoyl-S-acyl enzyme + AMP (R04863, EC 1.2.1.95). Catalysed by L-2-aminoadipate reductase: PAS_chr1-4_0153.
(8) alpha-Aminoadipoyl-S-acyl enzyme => L-2-Aminoadipate 6-semialdehyde. alpha-Aminoadipoyl-S-acyl enzyme + NADPH + H+ <=> L-2-Aminoadipate 6-semialdehyde + Holo-Lys2 + NADP+ (R04390, EC 1.2.1.95). Catalysed by L-2-aminoadipate reductase: PAS_chr1-4_0153.
(9) L-2-Aminoadipate 6-semialdehyde => N6-(L-1,3-Dicarboxypropyl)-L-lysine. N6-(L-1,3-Dicarboxypropyl)-L-lysine + NADP+ + H2O <=> L-Glutamate + L-2-Aminoadipate 6-semialdehyde + NADPH + H+ (R02315, EC 1.5.1.10). Catalysed by saccharopine dehydrogenase (NADP+, L-glutamate forming): PAS_chr3_0528.
(10) N6-(L-1,3-Dicarboxypropyl)-L-lysine => L-Lysine. N6-(L-1,3-Dicarboxypropyl)-L-lysine + NAD+ + H2O <=> L-Lysine + 2-Oxoglutarate + NADH + H+ (R00715, EC 1.5.1.7). Catalysed by saccharopine dehydrogenase (NAD+, L-lysine forming): PAS_chr1-1_0447.

## Tryptophan biosynthesis, chorismate => tryptophan (module M00023, complete in this genome)
(1) Chorismate => Anthranilate. Chorismate + Ammonia <=> Anthranilate + Pyruvate + H2O (R00985, EC 4.1.3.27). Catalysed by anthranilate synthase / indole-3-glycerol phosphate synthase: PAS_chr3_0962; anthranilate synthase component I: PAS_chr2-1_0158. Alternatively: Chorismate + L-Glutamine <=> Anthranilate + Pyruvate + L-Glutamate (R00986, EC 4.1.3.27). Catalysed by anthranilate synthase / indole-3-glycerol phosphate synthase: PAS_chr3_0962; anthranilate synthase component I: PAS_chr2-1_0158.
(2) Anthranilate => N-(5-Phospho-D-ribosyl)anthranilate. N-(5-Phospho-D-ribosyl)anthranilate + Diphosphate <=> Anthranilate + 5-Phospho-alpha-D-ribose 1-diphosphate (R01073, EC 2.4.2.18). Catalysed by anthranilate phosphoribosyltransferase: PAS_chr4_0294.
(3) N-(5-Phospho-D-ribosyl)anthranilate <=> 1-(2-Carboxyphenylamino)-1-deoxy-D-ribulose 5-phosphate (R03509, EC 5.3.1.24). Catalysed by phosphoribosylanthranilate isomerase: PAS_chr1-3_0029.
(4) 1-(2-Carboxyphenylamino)-1-deoxy-D-ribulose 5-phosphate => Indoleglycerol phosphate. 1-(2-Carboxyphenylamino)-1-deoxy-D-ribulose 5-phosphate <=> Indoleglycerol phosphate + CO2 + H2O (R03508, EC 4.1.1.48). Catalysed by anthranilate synthase / indole-3-glycerol phosphate synthase: PAS_chr3_0962.
(5) Indoleglycerol phosphate => L-Tryptophan. L-Serine + Indoleglycerol phosphate <=> L-Tryptophan + D-Glyceraldehyde 3-phosphate + H2O (R02722, EC 4.2.1.20). Catalysed by tryptophan synthase: PAS_chr2-1_0679; tryptophan synthase beta chain: PAS_chr3_0634.

## Glycolysis, core module involving three-carbon compounds (module M00002, complete in this genome)
(1) Glycerone phosphate <=> D-Glyceraldehyde 3-phosphate. D-Glyceraldehyde 3-phosphate <=> Glycerone phosphate (R01015, EC 5.3.1.1). Catalysed by triosephosphate isomerase (TIM): PAS_chr3_0951.
(2) D-Glyceraldehyde 3-phosphate <=> 3-Phospho-D-glyceroyl phosphate. D-Glyceraldehyde 3-phosphate + Orthophosphate + NAD+ <=> 3-Phospho-D-glyceroyl phosphate + NADH + H+ (R01061, EC 1.2.1.12). Catalysed by glyceraldehyde 3-phosphate dehydrogenase (phosphorylating): PAS_chr2-1_0437.
(3) 3-Phospho-D-glyceroyl phosphate <=> 3-Phospho-D-glycerate. ATP + 3-Phospho-D-glycerate <=> ADP + 3-Phospho-D-glyceroyl phosphate (R01512, EC 2.7.2.3). Catalysed by phosphoglycerate kinase: PAS_chr1-4_0292.
(4) 3-Phospho-D-glycerate <=> 2-Phospho-D-glycerate. 2-Phospho-D-glycerate <=> 3-Phospho-D-glycerate (R01518, EC 5.4.2.11). Catalysed by 2,3-bisphosphoglycerate-dependent phosphoglycerate mutase: PAS_chr3_0693, PAS_chr3_0826.
(5) 2-Phospho-D-glycerate <=> Phosphoenolpyruvate. 2-Phospho-D-glycerate <=> Phosphoenolpyruvate + H2O (R00658, EC 4.2.1.11). Catalysed by enolase 1/2/3: PAS_chr3_0082.
(6) Phosphoenolpyruvate => Pyruvate. ATP + Pyruvate <=> ADP + Phosphoenolpyruvate (R00200, EC 2.7.1.40). Catalysed by pyruvate kinase: PAS_chr2-1_0769.

## Ornithine biosynthesis, glutamate => ornithine (module M00028, complete in this genome)
(1) L-Glutamate => N-Acetyl-L-glutamate. Acetyl-CoA + L-Glutamate <=> CoA + N-Acetyl-L-glutamate (R00259, EC 2.3.1.1). Catalysed by amino-acid N-acetyltransferase: PAS_chr1-4_0215; glutamate N-acetyltransferase / amino-acid N-acetyltransferase: PAS_chr3_0176.
(2) N-Acetyl-L-glutamate => N-Acetyl-L-glutamate 5-phosphate. ATP + N-Acetyl-L-glutamate <=> ADP + N-Acetyl-L-glutamate 5-phosphate (R02649, EC 2.7.2.8). Catalysed by N-acetyl-gamma-glutamyl-phosphate reductase / acetylglutamate kinase: PAS_chr2-1_0168.
(3) N-Acetyl-L-glutamate 5-phosphate => N-Acetyl-L-glutamate 5-semialdehyde. N-Acetyl-L-glutamate 5-semialdehyde + Orthophosphate + NADP+ <=> N-Acetyl-L-glutamate 5-phosphate + NADPH + H+ (R03443, EC 1.2.1.38). Catalysed by N-acetyl-gamma-glutamyl-phosphate reductase / acetylglutamate kinase: PAS_chr2-1_0168.
(4) N-Acetyl-L-glutamate 5-semialdehyde => N-Acetylornithine. N-Acetylornithine + 2-Oxoglutarate <=> N-Acetyl-L-glutamate 5-semialdehyde + L-Glutamate (R02283, EC 2.6.1.11). Catalysed by acetylornithine aminotransferase: PAS_chr4_0645.
(5) N-Acetylornithine => L-Ornithine. N-Acetylornithine + L-Glutamate <=> L-Ornithine + N-Acetyl-L-glutamate (R02282, EC 2.3.1.35). Catalysed by glutamate N-acetyltransferase / amino-acid N-acetyltransferase: PAS_chr3_0176.

## Citrate cycle, first carbon oxidation, oxaloacetate => 2-oxoglutarate (module M00010, complete in this genome)
(1) Oxaloacetate + Acetyl-CoA => Citrate. Citrate + CoA <=> Acetyl-CoA + H2O + Oxaloacetate (R00351, EC 2.3.3.1). Catalysed by citrate synthase: PAS_chr1-1_0475.
(2) Citrate => Isocitrate. Citrate <=> cis-Aconitate + H2O (R01325, EC 4.2.1.3). Catalysed by aconitate hydratase: PAS_chr1-3_0104. Then: Isocitrate <=> cis-Aconitate + H2O (R01900, EC 4.2.1.3). Catalysed by aconitate hydratase: PAS_chr1-3_0104. Alternatively: Citrate <=> Isocitrate (R01324, EC 4.2.1.3). Catalysed by aconitate hydratase: PAS_chr1-3_0104.
(3) Isocitrate => 2-Oxoglutarate. Isocitrate + NADP+ <=> Oxalosuccinate + NADPH + H+ (R01899, EC 1.1.1.42). Catalysed by isocitrate dehydrogenase: PAS_chr1-1_0233, PAS_chr2-1_0580. Then: Oxalosuccinate <=> 2-Oxoglutarate + CO2 (R00268, EC 1.1.1.42). Catalysed by isocitrate dehydrogenase: PAS_chr1-1_0233, PAS_chr2-1_0580. Alternatively: Isocitrate + NADP+ <=> 2-Oxoglutarate + CO2 + NADPH + H+ (R00267, EC 1.1.1.42). Catalysed by isocitrate dehydrogenase: PAS_chr1-1_0233, PAS_chr2-1_0580. Alternatively: Isocitrate + NAD+ <=> 2-Oxoglutarate + CO2 + NADH + H+ (R00709, EC 1.1.1.41). Catalysed by isocitrate dehydrogenase (NAD+): PAS_chr2-1_0120, PAS_chr4_0580.

## Serine biosynthesis, glycerate-3P => serine (module M00020, complete in this genome)
(1) 3-Phospho-D-glycerate <=> 3-Phosphonooxypyruvate. 3-Phospho-D-glycerate + NAD+ <=> 3-Phosphonooxypyruvate + NADH + H+ (R01513, EC 1.1.1.95). Catalysed by D-3-phosphoglycerate dehydrogenase / 2-oxoglutarate reductase: PAS_chr2-1_0657.
(2) 3-Phosphonooxypyruvate <=> O-Phospho-L-serine. O-Phospho-L-serine + 2-Oxoglutarate <=> 3-Phosphonooxypyruvate + L-Glutamate (R04173, EC 2.6.1.52). Catalysed by phosphoserine aminotransferase: PAS_chr3_0566.
(3) O-Phospho-L-serine => L-Serine. O-Phospho-L-serine + H2O <=> L-Serine + Orthophosphate (R00582, EC 3.1.3.3). Catalysed by phosphoserine phosphatase: PAS_chr4_0285.

## Phenylalanine biosynthesis, chorismate => phenylpyruvate => phenylalanine (module M00024, complete in this genome)
(1) Chorismate <=> Prephenate (R01715, EC 5.4.99.5). Catalysed by chorismate mutase: PAS_chr4_0050.
(2) Prephenate => Phenylpyruvate. Prephenate <=> Phenylpyruvate + H2O + CO2 (R01373, EC 4.2.1.51). Catalysed by prephenate dehydratase: PAS_chr4_0437.
(3) Phenylpyruvate => L-Phenylalanine. L-Phenylalanine + 2-Oxoglutarate <=> Phenylpyruvate + L-Glutamate (R00694, EC 2.6.1.1, 2.6.1.5, 2.6.1.57, 2.6.1.9). Catalysed by histidinol-phosphate aminotransferase: PAS_chr2-1_0684; aromatic amino acid aminotransferase I / 2-aminoadipate transaminase: PAS_chr1-4_0608; aspartate aminotransferase, cytoplasmic: PAS_chr4_0974; aspartate aminotransferase, mitochondrial: Cytosolic aspartate aminotransferase (PAS_chr1-1_0200).

## Tyrosine biosynthesis, chorismate => HPP => tyrosine (module M00025, complete in this genome)
(1) Chorismate => Prephenate. Reaction R01715 (PAS_chr4_0050), as in step 1 of module M00024.
(2) Prephenate => 3-(4-Hydroxyphenyl)pyruvate. Prephenate + NADP+ <=> 3-(4-Hydroxyphenyl)pyruvate + CO2 + NADPH + H+ (R01730, EC 1.3.1.13). Catalysed by prephenate dehydrogenase (NADP+): PAS_chr2-2_0317.
(3) 3-(4-Hydroxyphenyl)pyruvate => L-Tyrosine. L-Tyrosine + 2-Oxoglutarate <=> 3-(4-Hydroxyphenyl)pyruvate + L-Glutamate (R00734, EC 2.6.1.1, 2.6.1.5, 2.6.1.57, 2.6.1.9). Catalysed by histidinol-phosphate aminotransferase: PAS_chr2-1_0684; aromatic amino acid aminotransferase I / 2-aminoadipate transaminase: PAS_chr1-4_0608; aspartate aminotransferase, cytoplasmic: PAS_chr4_0974; aspartate aminotransferase, mitochondrial: Cytosolic aspartate aminotransferase.

## Proline biosynthesis, glutamate => proline (module M00015, complete in this genome)
(1) L-Glutamate => L-Glutamyl 5-phosphate. ATP + L-Glutamate <=> ADP + L-Glutamyl 5-phosphate (R00239, EC 2.7.2.11). Catalysed by glutamate 5-kinase: PAS_chr3_0294.
(2) L-Glutamyl 5-phosphate => L-Glutamate 5-semialdehyde. L-Glutamate 5-semialdehyde + Orthophosphate + NADP+ <=> L-Glutamyl 5-phosphate + NADPH + H+ (R03313, EC 1.2.1.41). Catalysed by glutamate-5-semialdehyde dehydrogenase: PAS_chr4_0665.
(3) L-Glutamate 5-semialdehyde => (S)-1-Pyrroline-5-carboxylate. L-Glutamate 5-semialdehyde <=> (S)-1-Pyrroline-5-carboxylate + H2O (R03314). Non-enzymatic.
(4) (S)-1-Pyrroline-5-carboxylate => L-Proline. L-Proline + NADP+ <=> (S)-1-Pyrroline-5-carboxylate + NADPH + H+ (R01251, EC 1.5.1.2). Catalysed by pyrroline-5-carboxylate reductase: PAS_chr4_0398.

## Arginine biosynthesis, ornithine => arginine (module M00844, complete in this genome)
(1) Carbamoyl phosphate + L-Ornithine => L-Citrulline. Carbamoyl phosphate + L-Ornithine <=> Orthophosphate + L-Citrulline (R01398, EC 2.1.3.3). Catalysed by ornithine carbamoyltransferase: PAS_chr3_0623.
(2) L-Citrulline + L-Aspartate => N-(L-Arginino)succinate. ATP + L-Citrulline + L-Aspartate <=> AMP + Diphosphate + N-(L-Arginino)succinate (R01954, EC 6.3.4.5). Catalysed by argininosuccinate synthase: PAS_chr3_0216.
(3) N-(L-Arginino)succinate => L-Arginine + Fumarate. N-(L-Arginino)succinate <=> Fumarate + L-Arginine (R01086, EC 4.3.2.1). Catalysed by argininosuccinate lyase: PAS_chr1-1_0389.

## Cysteine biosynthesis, homocysteine + serine => cysteine (module M00338, complete in this genome)
(1) L-Serine + L-Homocysteine => L-Cystathionine. L-Serine + L-Homocysteine <=> L-Cystathionine + H2O (R01290, EC 4.2.1.22). Catalysed by cystathionine beta-synthase: PAS_chr2-2_0137.
(2) L-Cystathionine => L-Cysteine. L-Cystathionine + H2O <=> L-Cysteine + Ammonia + 2-Oxobutanoate (R01001, EC 4.4.1.1). Catalysed by cystathionine gamma-lyase: PAS_chr1-4_0489.

## Pentose phosphate pathway, non-oxidative phase, fructose-6P => ribose-5P (module M00007, partly present)
(1) D-Fructose 6-phosphate + D-Glyceraldehyde 3-phosphate <=> D-Erythrose 4-phosphate + D-Xylulose 5-phosphate (R01067, EC 2.2.1.1). Catalysed by transketolase: PAS_chr1-4_0150.
(2) D-Erythrose 4-phosphate + D-Fructose 6-phosphate <=> Sedoheptulose 7-phosphate + D-Glyceraldehyde 3-phosphate. Sedoheptulose 7-phosphate + D-Glyceraldehyde 3-phosphate <=> D-Erythrose 4-phosphate + D-Fructose 6-phosphate (R08575, EC 2.2.1.2). Catalysed by transaldolase: PAS_chr2-2_0337, PAS_chr2-2_0338.
(3) Sedoheptulose 7-phosphate + D-Glyceraldehyde 3-phosphate <=> D-Ribose 5-phosphate + D-Xylulose 5-phosphate (R01641, EC 2.2.1.1). Catalysed by transketolase: PAS_chr1-4_0150.
(4) D-Xylulose 5-phosphate <=> D-Ribulose 5-phosphate. Reaction R01529. No gene is listed for this step.
(5) D-Ribulose 5-phosphate <=> D-Ribose 5-phosphate. D-Ribose 5-phosphate <=> D-Ribulose 5-phosphate (R01056, EC 5.3.1.6). Catalysed by ribose 5-phosphate isomerase A: PAS_chr4_0212, PAS_chr4_0213.

## Formaldehyde assimilation, ribulose monophosphate pathway (module M00345, partly present)
(1) D-Ribulose 5-phosphate + Formaldehyde <=> D-arabino-Hex-3-ulose 6-phosphate. Reaction R05338. No gene is listed for this step.
(2) D-arabino-Hex-3-ulose 6-phosphate <=> D-Fructose 6-phosphate. Reaction R05339. No gene is listed for this step.
(3) D-Fructose 6-phosphate <=> D-Fructose 1,6-bisphosphate. ATP + D-Fructose 6-phosphate <=> ADP + D-Fructose 1,6-bisphosphate (R00756, EC 2.7.1.11). Catalysed by 6-phosphofructokinase 1: PAS_chr1-4_0047, PAS_chr2-1_0402.
(4) D-Fructose 1,6-bisphosphate <=> D-Glyceraldehyde 3-phosphate. D-Fructose 1,6-bisphosphate <=> Glycerone phosphate + D-Glyceraldehyde 3-phosphate (R01068, EC 4.1.2.13). Catalysed by fructose-bisphosphate aldolase, class II: PAS_chr1-1_0072, PAS_chr1-1_0319.

## Further reactions
L-Threonine => 2-Oxobutanoate. L-Threonine <=> 2-Oxobutanoate + Ammonia (R00996, EC 4.3.1.19). Catalysed by threonine dehydratase: PAS_chr1-4_0243; L-serine/L-threonine ammonia-lyase: PAS_chr2-2_0408.
L-Methionine => S-Adenosyl-L-methionine. Orthophosphate + Diphosphate + S-Adenosyl-L-methionine <=> ATP + L-Methionine + H2O (R00177, EC 2.5.1.6). Catalysed by S-adenosylmethionine synthetase: PAS_chr3_0876.
L-Arginine => L-Ornithine + Urea. L-Arginine + H2O <=> L-Ornithine + Urea (R00551, EC 3.5.3.1). Catalysed by arginase: PAS_chr2-2_0288, PAS_chr4_0684.
O-Phospho-L-homoserine => L-Threonine. O-Phospho-L-homoserine + H2O <=> L-Threonine + Orthophosphate (R01466, EC 4.2.3.1). Catalysed by threonine synthase: PAS_chr2-1_0269.
D-erythro-3-Methylmalate => 2-Oxobutanoate. 2-Oxobutanoate + CO2 + NADH + H+ <=> D-erythro-3-Methylmalate + NAD+ (R00994, EC 1.1.1.85). Catalysed by 3-isopropylmalate dehydrogenase: PAS_chr3_0039.
L-Arogenate => L-Phenylalanine. L-Arogenate <=> L-Phenylalanine + H2O + CO2 (R00691, EC 4.2.1.51). Catalysed by prephenate dehydratase: PAS_chr4_0437.
O-Acetyl-L-serine + Hydrogen sulfide => L-Cysteine. O-Acetyl-L-serine + Hydrogen sulfide <=> L-Cysteine + Acetate (R00897, EC 2.5.1.47). Catalysed by cysteine synthase: PAS_chr1-3_0273, PAS_chr2-1_0862; O-acetylhomoserine/O-acetylserine sulfhydrylase: PAS_chr4_0330.
D-Ribose 5-phosphate => 5-Phospho-alpha-D-ribose 1-diphosphate. ATP + D-Ribose 5-phosphate <=> AMP + 5-Phospho-alpha-D-ribose 1-diphosphate (R01049, EC 2.7.6.1). Catalysed by ribose-phosphate pyrophosphokinase: PAS_chr1-1_0006, PAS_chr1-1_0436, PAS_chr2-2_0174, PAS_chr3_0062.
Pyruvate => Oxaloacetate. ATP + Pyruvate + HCO3- <=> ADP + Orthophosphate + Oxaloacetate (R00344, EC 6.4.1.1). Catalysed by pyruvate carboxylase: PAS_chr2-2_0024.
3-Methyl-2-oxobutanoic acid => alpha-Isopropylmalate. alpha-Isopropylmalate + CoA <=> Acetyl-CoA + 3-Methyl-2-oxobutanoic acid + H2O (R01213, EC 2.3.3.13). Catalysed by 2-isopropylmalate synthase: PAS_chr2-1_0415.
alpha-Isopropylmalate => (2R,3S)-3-Isopropylmalate. (2R,3S)-3-Isopropylmalate <=> alpha-Isopropylmalate (R10170, EC 4.2.1.33). Catalysed by 3-isopropylmalate dehydratase: PAS_chr2-1_0368.
(2R,3S)-3-Isopropylmalate => 4-Methyl-2-oxopentanoate. (2R,3S)-3-Isopropylmalate + NAD+ <=> 4-Methyl-2-oxopentanoate + CO2 + NADH + H+ (R10052, EC 1.1.1.85). Catalysed by 3-isopropylmalate dehydrogenase: PAS_chr3_0039.
L-Aspartate <=> Oxaloacetate. L-Aspartate + 2-Oxoglutarate <=> Oxaloacetate + L-Glutamate (R00355, EC 2.6.1.1). Catalysed by aspartate aminotransferase, cytoplasmic: PAS_chr4_0974; aspartate aminotransferase, mitochondrial: Cytosolic aspartate aminotransferase.
L-Aspartate => L-Asparagine. ATP + L-Aspartate + L-Glutamine + H2O <=> AMP + Diphosphate + L-Asparagine + L-Glutamate (R00578, EC 6.3.5.4). Catalysed by asparagine synthase (glutamine-hydrolysing): PAS_chr3_0675.
L-Glutamate => L-Glutamine. ATP + L-Glutamate + Ammonia <=> ADP + Orthophosphate + L-Glutamine (R00253, EC 6.3.1.2). Catalysed by glutamine synthetase: PAS_chr4_0785.
L-Threonine <=> Glycine. L-Threonine <=> Glycine + Acetaldehyde (R00751, EC 4.1.2.48). Catalysed by threonine aldolase: PAS_chr4_0112.
Glycine <=> L-Serine. 5,10-Methylenetetrahydrofolate + Glycine + H2O <=> Tetrahydrofolate + L-Serine (R00945, EC 2.1.2.1). Catalysed by glycine hydroxymethyltransferase: PAS_chr4_0415, PAS_chr4_0587.
L-Serine => Pyruvate. L-Serine <=> Pyruvate + Ammonia (R00220, EC 4.3.1.17, 4.3.1.19). Catalysed by threonine dehydratase: PAS_chr1-4_0243; L-serine/L-threonine ammonia-lyase: PAS_chr2-2_0408.
L-2-Aminoadipate => L-2-Aminoadipate 6-semialdehyde. L-2-Aminoadipate 6-semialdehyde + NADP+ + AMP + Diphosphate <=> L-2-Aminoadipate + NADPH + H+ + ATP (R11679, EC 1.2.1.95). Catalysed by L-2-aminoadipate reductase: PAS_chr1-4_0153.
2-Oxoglutarate <=> L-Glutamate. L-Alanine + 2-Oxoglutarate <=> Pyruvate + L-Glutamate (R00258, EC 2.6.1.2). Catalysed by alanine transaminase: PAS_chr3_0482.
(S)-1-Pyrroline-5-carboxylate => L-Proline. L-Proline + NAD+ <=> (S)-1-Pyrroline-5-carboxylate + NADH + H+ (R01248, EC 1.5.1.2). Catalysed by pyrroline-5-carboxylate reductase: PAS_chr4_0398.
O-Phospho-L-serine => L-Cysteine. O-Phospho-L-serine + Hydrogen sulfide <=> L-Cysteine + Orthophosphate (R07274, EC 2.5.1.47). Catalysed by cysteine synthase: PAS_chr1-3_0273, PAS_chr2-1_0862.
L-Histidinol => L-Histidine. L-Histidinol + 2 NAD+ + H2O <=> L-Histidine + 2 NADH + 2 H+ (R01158, EC 1.1.1.23). Catalysed by phosphoribosyl-ATP pyrophosphohydrolase / phosphoribosyl-AMP cyclohydrolase / histidinol dehydrogenase: PAS_chr1-4_0160.
L-Leucine <=> 4-Methyl-2-oxopentanoate. L-Leucine + 2-Oxoglutarate <=> 4-Methyl-2-oxopentanoate + L-Glutamate (R01090, EC 2.6.1.42). Catalysed by branched-chain amino acid aminotransferase: PAS_chr4_0248.

## Other genes on the map
PAS_chr3_1024: NAD(+)-dependent glutamate synthase (GOGAT) [K00264; EC 1.4.1.14]

## Modules complete in this genome
Valine/isoleucine biosynthesis, pyruvate => valine / 2-oxobutanoate => isoleucine (M00019)
Serine biosynthesis, glycerate-3P => serine (M00020)
Shikimate pathway, phosphoenolpyruvate + erythrose-4P => chorismate (M00022)
Tryptophan biosynthesis, chorismate => tryptophan (M00023)
Phenylalanine biosynthesis, chorismate => phenylpyruvate => phenylalanine (M00024)
Tyrosine biosynthesis, chorismate => HPP => tyrosine (M00025)
Histidine biosynthesis, PRPP => histidine (M00026)
Ornithine biosynthesis, glutamate => ornithine (M00028)
Lysine biosynthesis, AAA pathway, 2-oxoglutarate => 2-aminoadipate => lysine (M00030)
Cysteine biosynthesis, homocysteine + serine => cysteine (M00338)
Citrate cycle, first carbon oxidation, oxaloacetate => 2-oxoglutarate (M00010)
Glycolysis, core module involving three-carbon compounds (M00002)
PRPP biosynthesis, ribose-5P => PRPP (M00005)
Lysine biosynthesis, 2-oxoglutarate => 2-oxoadipate (M00433)
Proline biosynthesis, glutamate => proline (M00015)
Methionine biosynthesis, aspartate => homoserine => methionine (M00017)
Threonine biosynthesis, aspartate => homoserine => threonine (M00018)
Isoleucine biosynthesis, threonine => 2-oxobutanoate => isoleucine (M00570)
Leucine biosynthesis, 2-oxoisovalerate => 2-oxoisocaproate (M00432)
Arginine biosynthesis, ornithine => arginine (M00844)
